Cardiolipin Biosynthesis CL(i-13:0/i-24:0/i-15:0/i-18:0) (SMP0060675, PW061625)

Organism: Homo sapiens
Category: Disease

Summary:
Cardiolipin (CL) is an important component of the inner mitochondrial membrane where it constitutes about 20% of the total lipid composition. It is essential for the optimal function of numerous enzymes that are involved in mitochondrial energy metabolism. (Wikipedia) Cardiolipin biosynthesis occurs mainly in the mitochondria, but there also exists an alternative synthesis route for CDP-diacylglycerol that takes place in the endoplasmic reticulum. This second route may supplement this pathway. All membrane-localized enzymes are coloured dark green in the image. First, dihydroxyacetone phosphate (or glycerone phosphate) from glycolysis is used by the cytosolic enzyme glycerol-3-phosphate dehydrogenase [NAD(+)] to synthesize sn-glycerol 3-phosphate. Second, the mitochondrial outer membrane enzyme glycerol-3-phosphate acyltransferase esterifies an acyl-group to the sn-1 position of sn-glycerol 3-phosphate to form 1-acyl-sn-glycerol 3-phosphate (lysophosphatidic acid or LPA). Third, the enzyme 1-acyl-sn-glycerol-3-phosphate acyltransferase converts LPA into phosphatidic acid (PA or 1,2-diacyl-sn-glycerol 3-phosphate) by esterifying an acyl-group to the sn-2 position of the glycerol backbone. PA is then transferred to the inner mitochondrial membrane to continue cardiolipin synthesis. Fourth, magnesium-dependent phosphatidate cytidylyltransferase catalyzes the conversion of PA into CDP-diacylglycerol. Fifth, CDP-diacylglycerol--glycerol-3-phosphate 3-phosphatidyltransferase synthesizes phosphatidylglycerophosphate (PGP). Sixth, phosphatidylglycerophosphatase and protein-tyrosine phosphatase dephosphorylates PGP to form phosphatidylglycerol (PG). Last, cardiolipin synthase catalyzes the synthesis of cardiolipin by transferring a phosphatidyl group from a second CDP-diacylglycerol to PG. It requires a divalent metal cation cofactor. Newly synthesized cardiolipins undergo remodeling, a process carried out by the enzyme tafazzin. A mutated tafazzin gene disrupts this post-synthetic remodeling and causes Barth syndrome (BTHS), an X-linked human disease (PMID: 16973164). BTHS patients seem to lack acyl specificity and consequently, many potential cardiolipin species can exist (PMID: 16226238).

Reactions:
1. NADH + Dihydroxyacetone phosphate + Hydrogen Ion => NAD + Glycerol 3-phosphate; enzyme: Glycerol-3-phosphate dehydrogenase [NAD(+)], cytoplasmic (GPD1)
2. Isotridecanoyl-CoA + Glycerol 3-phosphate => Coenzyme A + LPA(i-13:0/0:0); enzyme: Glycerol-3-phosphate acyltransferase 1, mitochondrial (GPAM)
3. Isotetracosanoyl-CoA + LPA(i-13:0/0:0) => Coenzyme A + PA(i-13:0/i-24:0); enzyme: 1-acyl-sn-glycerol-3-phosphate acyltransferase epsilon (AGPAT5)
4. Cytidine triphosphate + PA(i-13:0/i-24:0) => CDP-DG(i-13:0/i-24:0) + Pyrophosphate; enzyme: Phosphatidate cytidylyltransferase 2 (CDS2); EC 2.7.7.41
5. CDP-DG(i-13:0/i-24:0) + Glycerol 3-phosphate => Cytidine monophosphate + PGP(i-13:0/i-24:0); enzyme: CDP-diacylglycerol--glycerol-3-phosphate 3-phosphatidyltransferase, mitochondrial (PGS1); EC 2.7.8.5
6. Water + PGP(i-13:0/i-24:0) => PG(i-13:0/i-24:0) + Phosphate; enzyme: Phosphatidylglycerophosphatase and protein-tyrosine phosphatase 1 (PTPMT1)
7. CDP-DG(i-15:0/i-18:0) + PG(i-13:0/i-24:0) => Cytidine monophosphate + CL(i-13:0/i-24:0/i-15:0/i-18:0); enzyme: Cardiolipin synthase (CRLS1)

Linked pathways:
Glycolysis via Dihydroxyacetone phosphate

Proteins:
Phosphatidate cytidylyltransferase 2 (CDS2, O95674); Cardiolipin synthase (CRLS1, Q9UJA2); CDP-diacylglycerol--glycerol-3-phosphate 3-phosphatidyltransferase, mitochondrial (PGS1, Q32NB8); Glycerol-3-phosphate acyltransferase 1, mitochondrial (GPAM, Q9HCL2); Glycerol-3-phosphate dehydrogenase [NAD(+)], cytoplasmic (GPD1, P21695); Phosphatidylglycerophosphatase and protein-tyrosine phosphatase 1 (PTPMT1, Q8WUK0); 1-acyl-sn-glycerol-3-phosphate acyltransferase epsilon (AGPAT5, Q9NUQ2)

Metabolites:
CDP-DG(i-13:0/i-24:0); CDP-DG(i-15:0/i-18:0); CL(i-13:0/i-24:0/i-15:0/i-18:0); Coenzyme A; Cytidine monophosphate; Cytidine triphosphate; Dihydroxyacetone phosphate; Glycerol 3-phosphate; Hydrogen Ion; Isotetracosanoyl-CoA; Isotridecanoyl-CoA; LPA(i-13:0/0:0); NAD; NADH; PA(i-13:0/i-24:0); PG(i-13:0/i-24:0); PGP(i-13:0/i-24:0); Phosphate; Pyrophosphate; Water

References:
PMID 16678169, PMID 21173190, PMID 22409430, PMID 18238778, PMID 16460752, PMID 24549054, PMID 7772607, PMID 14702039, PMID 17974005